Sulfur relay system - Shigella flexneri 8401 (serotype 5b)
KEGG pathway sfv04122
Organism: Shigella flexneri 8401 (serotype 5b) (Prokaryotes > Bacteria > Enterobacteria > Shigella)
Projected from a reference pathway through KEGG orthologs, so not all of it need apply to this organism.
Class: Genetic Information Processing > Folding, sorting and degradation

Ubiquitin and ubiquitin-like proteins (Ubls) are signalling messengers that control many cellular functions, such as cell proliferation, apoptosis, and DNA repair. It is suggested that Ub-protein modification evolved from prokaryotic sulfurtransfer systems. Molybdenum cofactor (Moco) and thiamin are sulfur-containing cofactors whose biosynthesis includes a key sulfur transfer step that uses unique sulfur carrier proteins, MoaD and ThiS. Ubiquitin, MoaD, and ThiS are all structurally related proteins whose C-termini are activated through adenylation by homologous E1-like enzymes. s2T biosynthesis may share similar chemistry with Moco and thiamin synthesis. In Saccharomyces cerevisiae, Urm1 and Uba4 function as part of a ubl protein conjugation system, though they have sequence homology to bacterial sulfur-transfer enzymes and the ability to function in sulfur transfer.

Interactions and regulation (reference wiring, genes placed by orthology):
* Key: -> activation, -| inhibition, => induced expression, =| repressed expression, --- binding, -+- dissociation, ..> indirect effect, -/- lost interaction, ... state change.
* yfhO -> yhhP
* yhhP -> yheN
* yheN -> yheM; yccK
* yccK -> ycfB (binding/association)
* moaD --- moeB
* moaD -> moaE
* yfhO -> moeB
* yheL -> yheM
* yfhO -> yajK
* yajK --- thiF
* thiS -> thiF

Genes:
* yfhO (SFV_2578): putative aminotransferase [K04487; EC 2.8.1.7]
* yhhP (SFV_3473): conserved hypothetical protein [K04085; EC 2.8.1.-]
* yheL (SFV_3348): conserved hypothetical protein [K07237]
* yheM (SFV_3349): conserved hypothetical protein [K07236]
* yheN (SFV_3350): conserved hypothetical protein [K07235; EC 2.8.1.-]
* yccK (SFV_0978): putative sulfite reductase [K11179; EC 2.8.1.-]
* ycfB (SFV_1168): conserved hypothetical protein [K00566; EC 2.8.1.13]
* moaE (SFV_0768): molybdopterin converting factor, subunit 2 [K03635; EC 2.8.1.12]
* moaA (SFV_0764): molybdopterin biosynthesis, protein A [K03639; EC 4.1.99.22]
* moaD (SFV_0767): molybdopterin biosynthesis [K03636]
* moeB (SFV_0809): molybdopterin biosynthesis [K21029; EC 2.7.7.80]
* moaC (SFV_0766): molybdopterin biosynthesis, protein C [K03637; EC 4.6.1.17]
* mog (SFV_0008): predicted molybdochelatase [K03831; EC 2.7.7.75]
* moaB (SFV_0765): molybdopterin biosynthesis, protein B [K03638; EC 2.7.7.75]
* yajK (SFV_0388): putative oxidoreductase [K03151; EC 2.8.1.4]
* thiS (SFV_4062): Sulfur transfer protein [K03154]
* thiF (SFV_4064): thiamin biosynthesis, thiazole moiety [K03148; EC 2.7.7.73]
